One subsystem of Lactobacillus brevis subsp. gravesensis ATCC 27305 (Tjmoutinho/Lactobacillus), a genome-scale metabolic model of Levilactobacillus brevis subsp. gravesensis: 4 reactions and 6 genes.
The model file names no subsystems; reactions are grouped by the subsystem or pathway that their identifiers have in BiGG, VMH, KEGG or MetaCyc, so a group may be only a fragment of its pathway.

- Palmitoyl-CoA + Retinol <-> CoA + Retinol palmitate in the cytosol. Palmitoyl-CoA:retinol O-acyltransferase (EC 2.3.1.76), encoded by 525310_._3_._peg_._2500.
- Retinol + Acyl-CoA <-> CoA + H+ + Retinyl ester in the cytosol. Acyl-CoA:retinol O-acyltransferase (EC 2.3.1.76), encoded by 525310_._3_._peg_._2500.
- NAD + Retinol <-> NADH + H+ + Retinal in the cytosol. Retinol:NAD+ oxidoreductase (EC 1.1.1.1, 1.1.1.105), encoded by 525310_._3_._peg_._1365 or 525310_._3_._peg_._1946 or 525310_._3_._peg_._2395 or 525310_._3_._peg_._2516 or 525310_._3_._peg_._640.
- Palmitoyl-CoA + 11-cis-Retinol <-> CoA + 11-cis-Retinyl palmitate in the cytosol. Palmitoyl-CoA:retinol O-acyltransferase (EC 2.3.1.76), encoded by 525310_._3_._peg_._2500.

Subsystem: Retinol metabolism